One subsystem of AGORA2 Staphylococcus epidermidis NIH05001, a genome-scale metabolic model of Staphylococcus epidermidis NIH05001, version 2.01: 12 reactions and 14 genes.

1. 3,4-Dihydroxy-2-butanone-4-phosphate synthase, EC 4.1.99.12
   D-ribulose 5-phosphate(2-) => 3,4-dihydroxy-2-butanone 4-phosphate + Formate + H+  (cytosol)
   Genes: 979221.3.1393_6.peg
   MetaNetX MNXR26412

2. riboflavin synthase, EC 2.5.1.9
   4-(1-D-Ribitylamino)-5-aminouracil + 3,4-dihydroxy-2-butanone 4-phosphate => 6,7-Dimethyl-8-(1-D-ribityl)lumazine + 2 H2O + phosphate  (cytosol)
   Genes: 979221.3.1394_8.peg
   MetaNetX MNXR82301

3. riboflavin synthase, EC 2.5.1.9
   2 6,7-Dimethyl-8-(1-D-ribityl)lumazine => 4-(1-D-Ribitylamino)-5-aminouracil + Riboflavin  (cytosol)
   Genes: 979221.3.1392_10.peg
   MetaNetX MNXR84099

4. Riboflavin Kinase, EC 2.7.1.26
   ATP + Riboflavin => ADP + FMN + H+  (cytosol)
   Genes: 979221.3.261_19_17.peg
   KEGG R00549; MetaNetX MNXR103429

5. FMN Adenylyltransferase, EC 2.7.7.2
   ATP + FMN + H+ => FAD + Diphosphate  (cytosol)
   Genes: 979221.3.261_19_17.peg
   Rhea 17240; KEGG R00161; MetaNetX MNXR95501

6. diaminohydroxyphosphoribosylaminopryrimidine deaminase (25drapp), EC 3.5.4.26
   2,5-Diamino-6-(ribosylamino)-4-(3H)-pyrimidinone 5-phosphate + H2O + H+ => 5-Amino-6-(5-phosphoribosylamino)uracil + Ammonium  (cytosol)
   Genes: 979221.3.1391_2_5.peg

7. 5-amino-6-(5-phosphoribosylamino)uracil reductase, EC 1.1.1.193
   5-Amino-6-(5-phosphoribosylamino)uracil + H+ + NADPH => 5-Amino-6-(5-phosphoribitylamino)uracil + NADP+  (cytosol)
   Genes: 979221.3.1391_2_5.peg
   MetaNetX MNXR745

8. pyrimidine phosphatase, EC 3.1.3.-
   5-Amino-6-(5-phosphoribitylamino)uracil + H2O => 4-(1-D-Ribitylamino)-5-aminouracil + phosphate  (cytosol)
   Genes: 979221.3.2419.peg
   MetaNetX MNXR4352

9. Ferroxidase, EC 1.16.3.1
   4 Fe2+ + 4 H+ + O2 => 4 Fe3+ + 2 H2O  (cytosol)
   Genes: HMPREF9973_RS08260
   MetaNetX MNXR2250

10. GTP cyclohydrolase II, EC 3.5.4.25
   GTP + 3 H2O => 2,5-Diamino-6-hydroxy-4-(5-phosphoribosylamino)-pyrimidine + Formate + 2 H+ + Diphosphate  (cytosol)
   Genes: 979221.3.1393_6.peg
   MetaNetX MNXR2835

11. diaminohydroxyphosphoribosylaminopyrimidine deaminase, EC 3.5.4.26
   2,5-Diamino-6-hydroxy-4-(5-phosphoribosylamino)-pyrimidine + H2O + H+ => 5-Amino-6-(5-phosphoribosylamino)uracil + Ammonium  (cytosol)
   Genes: HMPREF9973_RS05870 and HMPREF9973_RS05870
   MetaNetX MNXR82287

12. GTP diphosphokinase, EC 2.7.6.5
   ATP + GTP => AMP + Guanosine 3-diphosphate 5-triphosphate + H+  (cytosol)
   Genes: HMPREF9973_RS10745 or (WP_002503943.1 or EQW00_RS02425 [WP_002438184.1] or HMPREF9973_RS04080 or HMPREF9973_RS05160 or EQW00_RS06100 [WP_001832683.1])
   MetaNetX MNXR69192

Genes: 979221.3.1391_2_5.peg, 979221.3.1393_6.peg, HMPREF9973_RS05870, HMPREF9973_RS08260, 979221.3.261_19_17.peg, HMPREF9973_RS10745, WP_002503943.1, EQW00_RS02425, HMPREF9973_RS04080, HMPREF9973_RS05160, EQW00_RS06100, 979221.3.2419.peg, 979221.3.1394_8.peg, 979221.3.1392_10.peg

Subsystem: Vitamin B2 metabolism